# Selenocompound metabolism - Escherichia coli B REL606
KEGG pathway ebr00450
Organism: Escherichia coli B REL606 (Prokaryotes > Bacteria > Enterobacteria > Escherichia)
Derived from the reference map by orthology, which does not show that the pathway is active here.
Class: Metabolism > Metabolism of other amino acids

[Reactions]
L-Selenocysteine => L-Alanine + Hydrogen selenide. L-Selenocysteine + Reduced acceptor <=> Hydrogen selenide + L-Alanine + Acceptor (R03599, EC 4.4.1.16). Catalysed by cysteine desulfurase / selenocysteine lyase: sufS (ECB_01649).
Hydrogen selenide => Selenophosphoric acid. ATP + Hydrogen selenide + H2O <=> AMP + Selenophosphoric acid + Orthophosphate (R03595, EC 2.7.9.3). Catalysed by selenide, water dikinase: selD (ECB_01733).
L-Seryl-tRNA(Sec) + Selenophosphoric acid => L-Selenocysteinyl-tRNA(Sec). L-Seryl-tRNA(Sec) + Selenophosphoric acid <=> L-Selenocysteinyl-tRNA(Sec) + Orthophosphate (R08219, EC 2.9.1.1). Catalysed by L-seryl-tRNA(Ser) seleniumtransferase: selA (ECB_03446).
Selenate => Adenylyl selenate. ATP + Selenate <=> Diphosphate + Adenylyl selenate (R04929, EC 2.7.7.4). Catalysed by sulfate adenylyltransferase subunit 1: cysN (ECB_02601); sulfate adenylyltransferase subunit 2: cysD (ECB_02602).
L-Selenocysteine => L-Selenocystathionine. O-Phosphorylhomoserine + L-Selenocysteine <=> L-Selenocystathionine + Orthophosphate (R04944, EC 2.5.1.48). Catalysed by cystathionine gamma-synthase: metB (ECB_03825).
L-Selenocystathionine => Selenohomocysteine. L-Selenocystathionine + H2O <=> Selenohomocysteine + Ammonia + Pyruvate (R04941, EC 4.4.1.13). Catalysed by cysteine-S-conjugate beta-lyase: metC (ECB_02881); cysteine-S-conjugate beta-lyase: malY (ECB_01591).
Selenohomocysteine => L-Selenomethionine. Selenohomocysteine + 5-Methyltetrahydropteroyltri-L-glutamate <=> L-Selenomethionine + Tetrahydropteroyltri-L-glutamate (R09365, EC 2.1.1.13, 2.1.1.14). Catalysed by 5-methyltetrahydrofolate--homocysteine methyltransferase: metH (ECB_03891); 5-methyltetrahydropteroyltriglutamate--homocysteine methyltransferase: metE (ECB_03708).
L-Selenomethionine => Selenomethionyl-tRNA(Met). ATP + L-Selenomethionine + tRNA(Met) <=> AMP + Diphosphate + Selenomethionyl-tRNA(Met) (R04773, EC 6.1.1.10). Catalysed by methionyl-tRNA synthetase: metG (ECB_02044).
L-Selenocysteine => L-Selenocystathionine. O-Succinyl-L-homoserine + L-Selenocysteine <=> L-Selenocystathionine + Succinate (R04946, EC 2.5.1.48). Catalysed by cystathionine gamma-synthase: metB.
Selenate => Selenite. Selenite + H2O + Ferricytochrome c <=> Selenate + Ferrocytochrome c (R07229, EC 1.97.1.9). Catalysed by Tat-targeted selenate reductase subunit YnfE: ynfE (ECB_01556); Tat-targeted selenate reductase subunit YnfF: ynfF (ECB_01557); putative selenate reductase: ygfK (ECB_02711); putative selenate reductase molybdopterin-binding subunit: xdhD (ECB_02714); putative selenate reductase FAD-binding subunit: ygfM (ECB_02713).
Selenite => Hydrogen selenide. Hydrogen selenide + 3 NADP+ + 3 H2O <=> Selenite + 3 NADPH + 5 H+ (R03596, EC 1.8.1.9). Catalysed by thioredoxin reductase (NADPH): trxB (ECB_00892).
Methylselenic acid => Methaneselenol. 2 NADPH + 2 H+ + Methylselenic acid <=> 2 NADP+ + 2 H2O + Methaneselenol (R09372, EC 1.8.1.9). Catalysed by thioredoxin reductase (NADPH): trxB.
